EMBL GEMs Corynebacterium coyleae DSM 44184: Fatty Acid Metabolism
Organism: Corynebacterium coyleae DSM 44184
3 reactions.
The model file names no subsystems; reactions are grouped by the subsystem or pathway that their identifiers have in BiGG, VMH, KEGG or MetaCyc, so a group may be only a fragment of its pathway.

1. Palmitoyl CoA desaturase  n C160CoA   n C161CoA, EC 1.14.19.1
   H+ + Nicotinamide adenine dinucleotide phosphate - reduced + O2 + Palmitoyl-CoA (n-C16:0CoA) => 2 H2O + Hexadecenoyl-CoA (n-C16:1CoA) + Nicotinamide adenine dinucleotide phosphate  (cytosol)

2. Fatty acid oxidation (n-C16:0)
   ATP + 8 Coenzyme A + 7 Flavin adenine dinucleotide oxidized + 7 H2O + Hexadecanoate (n-C16:0) + 7 Nicotinamide adenine dinucleotide => 8 Acetyl-CoA + AMP + 7 Flavin adenine dinucleotide reduced + 7 H+ + 7 Nicotinamide adenine dinucleotide - reduced + Diphosphate  (cytosol)

3. PLCD
   H2O + Phosphatidyl 1D myo inositol => 1,2-Diacyl-sn-glycerol (dihexadecanoyl, n-C16:0) + H+ + 1D-myo-Inositol 1-phosphate  (cytosol)